Pathway: Monobactam biosynthesis - Halomonas sp. RT37
KEGG pathway hart00261
Organism: Halomonas sp. RT37
Projected from a reference pathway through KEGG orthologs, so not all of it need apply to this organism.
Only part of this genome's gene assignments is listed here.
Class: Metabolism > Biosynthesis of other secondary metabolites

[Reactions]
Sulfate => Adenylyl sulfate. ATP + Sulfate <=> Diphosphate + Adenylyl sulfate (R00529, EC 2.7.7.4). Catalysed by bifunctional enzyme CysN/CysC: cysN (NFG58_20245); sulfate adenylyltransferase subunit 2: cysD (NFG58_04845), cysD (NFG58_20250).
(2S,4S)-4-Hydroxy-2,3,4,5-tetrahydrodipicolinate => 2,3,4,5-Tetrahydrodipicolinate. 2,3,4,5-Tetrahydrodipicolinate + NAD+ + H2O <=> (2S,4S)-4-Hydroxy-2,3,4,5-tetrahydrodipicolinate + NADH + H+ (R04198, EC 1.17.1.8). Catalysed by 4-hydroxy-tetrahydrodipicolinate reductase: dapB (NFG58_01225).
(2S,4S)-4-Hydroxy-2,3,4,5-tetrahydrodipicolinate => 2,3,4,5-Tetrahydrodipicolinate. 2,3,4,5-Tetrahydrodipicolinate + NADP+ + H2O <=> (2S,4S)-4-Hydroxy-2,3,4,5-tetrahydrodipicolinate + NADPH + H+ (R04199, EC 1.17.1.8). Catalysed by 4-hydroxy-tetrahydrodipicolinate reductase: dapB.

[Other genes on the map]
asd (NFG58_12075): aspartate-semialdehyde dehydrogenase [K00133; EC 1.2.1.11]
